prepared_model (Unsaif/metabolic_modelling_advancements): Valine, leucine, and isoleucine metabolism
Organism: Pseudomonas putida KT2440
25 reactions and 20 genes.
The model file names no subsystems; reactions are grouped by the subsystem or pathway that their identifiers have in BiGG, VMH, KEGG or MetaCyc, so a group may be only a fragment of its pathway.

1. Acyl CoA dehydrogenase  isobutyryl CoA, EC 1.3.99.2
   2 Isobutyryl-CoA + O2 -> 2 2-Methylprop-2-enoyl-CoA + 2 H2O  (cytosol)

2. Dihydroxy-acid dehydratase (2,3-dihydroxy-3-methylbutanoate), EC 4.2.1.9
   (R)-2,3-Dihydroxy-3-methylbutanoate -> 3-Methyl-2-oxobutanoate + H2O  (cytosol)
   Genes: ilvD [PP_5128]

3. 2-isopropylmalate synthase, EC 2.3.3.13
   3-Methyl-2-oxobutanoate + Acetyl-CoA + H2O -> 3-Carboxy-3-hydroxy-4-methylpentanoate + Coenzyme A + H+  (cytosol)
   Genes: leuA [PP_1025]

4. 2-isopropylmalate hydratase, EC 4.2.1.33
   2-Isopropylmaleate + H2O <-> 3-Carboxy-3-hydroxy-4-methylpentanoate  (cytosol)
   Genes: leuC [PP_1985] and leuD [PP_1986]

5. Valine dehydrogenase, EC 1.4.1.23, 1.4.1.9
   H2O + Nicotinamide adenine dinucleotide + L-Valine <-> 3-Methyl-2-oxobutanoate + H+ + Nicotinamide adenine dinucleotide - reduced + Ammonium  (cytosol)
   Genes: ldh [PP_4617]

6. Valine transaminase, EC 2.6.1.42, 2.6.1.6
   2-Oxoglutarate + L-Valine <-> 3-Methyl-2-oxobutanoate + L-Glutamate  (cytosol)
   Genes: ilvE [PP_3511]

7. Isoleucine transaminase, EC 2.6.1.42
   2-Oxoglutarate + L-Isoleucine <-> (S)-3-Methyl-2-oxopentanoate + L-Glutamate  (cytosol)
   Genes: ilvE [PP_3511]

8. Valine dehydrogenase
   H2O + L-Isoleucine + Nicotinamide adenine dinucleotide <-> (S)-3-Methyl-2-oxopentanoate + H+ + Nicotinamide adenine dinucleotide - reduced + Ammonium  (cytosol)
   Genes: ldh [PP_4617]

9. Leucine transaminase, EC 2.6.1.42, 2.6.1.6, 2.6.1.67
   2-Oxoglutarate + L-Leucine <-> 4-Methyl-2-oxopentanoate + L-Glutamate  (cytosol)
   Genes: ilvE [PP_3511]

10. L leucine dehydrogenase, EC 1.4.1.9
   H2O + L-Leucine + Nicotinamide adenine dinucleotide <-> 4-Methyl-2-oxopentanoate + H+ + Nicotinamide adenine dinucleotide - reduced + Ammonium  (cytosol)
   Genes: ldh [PP_4617]

11. 3-isopropylmalate dehydrogenase, EC 1.1.1.85
   3-Carboxy-2-hydroxy-4-methylpentanoate + Nicotinamide adenine dinucleotide -> 3-Carboxy-4-methyl-2-oxopentanoate + H+ + Nicotinamide adenine dinucleotide - reduced  (cytosol)
   Genes: leuB [PP_1988]

12. 2-Oxo-4-methyl-3-carboxypentanoate decarboxylation, EC 1.1.1.85
   3-Carboxy-4-methyl-2-oxopentanoate + H+ -> 4-Methyl-2-oxopentanoate + CO2  (cytosol)
   Genes: PP_s0001

13. 3-isopropylmalate dehydratase, EC 4.2.1.33
   3-Carboxy-2-hydroxy-4-methylpentanoate <-> 2-Isopropylmaleate + H2O  (cytosol)
   Genes: leuC [PP_1985] and leuD [PP_1986]

14. Isovaleryl CoA synthetase
   3-Methylbutanoic acid + ATP + Coenzyme A -> AMP + Isovaleryl-CoA + Diphosphate  (cytosol)
   Genes: PP_4063

15. Ketol-acid reductoisomerase (2,3-dihydroxy-3-methylbutanoate), EC 1.1.1.86, 1.1.1.383
   (R)-2,3-Dihydroxy-3-methylbutanoate + Nicotinamide adenine dinucleotide phosphate <-> (S)-2-Acetolactate + H+ + Nicotinamide adenine dinucleotide phosphate - reduced  (cytosol)
   Genes: ilvC [PP_4678]

16. Dihydroxy-acid dehydratase (2,3-dihydroxy-3-methylbutanoate), EC 4.2.1.9
   (R)-2,3-Dihydroxy-3-methylbutanoate -> 3-Methyl-2-oxobutanoate + H2O  (cytosol)
   Genes: ilvD [PP_5128]

17. Valyl-tRNA synthetase, EC 6.1.1.9
   ATP + TRNA(Val) + L-Valine -> AMP + Diphosphate + L-Valyl-tRNA(Val)  (cytosol)
   Genes: valS [PP_0977]

18. L-threonine deaminase, EC 4.3.1.19
   L-Threonine -> 2-Oxobutanoate + Ammonium  (cytosol)
   Genes: ilvA-I [PP_3446] or PP_4430 or ilvA-II [PP_5149]

19. 2-aceto-2-hydroxybutanoate synthase, EC 2.2.1.6
   2-Oxobutanoate + H+ + Pyruvate -> (S)-2-Aceto-2-hydroxybutanoate + CO2  (cytosol)
   Genes: ilvH [PP_4679] and ilvI [PP_4680]

20. Ketol-acid reductoisomerase (2-Acetolactate), EC 1.1.1.86
   (S)-2-Aceto-2-hydroxybutanoate + H+ + Nicotinamide adenine dinucleotide phosphate - reduced <-> (R)-2,3-Dihydroxy-3-methylpentanoate + Nicotinamide adenine dinucleotide phosphate  (cytosol)
   Genes: ilvC [PP_4678]

21. Dihydroxy-acid dehydratase (2,3-dihydroxy-3-methylpentanoate), EC 4.2.1.9
   (R)-2,3-Dihydroxy-3-methylpentanoate -> (S)-3-Methyl-2-oxopentanoate + H2O  (cytosol)
   Genes: ilvD [PP_5128]

22. 3-hydroxyisobutyryl-CoA hydrolase, EC 3.1.2.4
   (S)-3-Hydroxyisobutyryl-CoA + H2O -> 3-Hydroxy-2-methylpropanoate + Coenzyme A + H+  (cytosol)

23. 3-hydroxyisobutyrate dehydrogenase, EC 1.1.1.35
   3-Hydroxy-2-methylpropanoate + Nicotinamide adenine dinucleotide -> H+ + (S)-Methylmalonate semialdehyde + Nicotinamide adenine dinucleotide - reduced  (cytosol)
   Genes: mmsB [PP_4666]

24. L 3 aminoisobutyrate transaminase
   L-Alanine + (S)-Methylmalonate semialdehyde <-> L-3-Amino-isobutanoate + Pyruvate  (cytosol)
   Genes: PP_0596

25. Acetolactate synthase, EC 2.2.1.6
   H+ + 2 Pyruvate -> (S)-2-Acetolactate + CO2  (cytosol)
   Genes: (ilvH [PP_4679] and ilvI [PP_4680]) or PP_1157 or PP_3365